Automatically generated model for Zebrafish-Brain-dko - Zebrafish-Brain-dko (SimonLammmm/ad-pd-retinoid): Phenylalanine metabolism
Organism: an organism or community that the file does not name
3 reactions.
The model file names no subsystems; reactions are grouped by the subsystem or pathway that their identifiers have in BiGG, VMH, KEGG or MetaCyc, so a group may be only a fragment of its pathway.

- H2O + O2 + L-Phenylalanine → Ammonia + Hydrogen peroxide + Phenylpyruvate in the mitochondrial matrix. L-Phenylalanine:oxygen oxidoreductase (deaminating) [mitochondria] (EC 1.4.3.2), no gene assigned.
- 2-Oxoglutarate + L-Phenylalanine ⇌ L-Glutamate + Phenylpyruvate in the mitochondrial matrix. L-Phenylalanine:2-oxoglutarate aminotransferase [mitochondria] (EC 2.6.1.1, 2.6.1.5), no gene assigned.
- H2O + NADP+ + Phenylacetaldehyde → NADPH + H+ + Phenylacetic acid in the cytoplasm. Aldehyde:NADP+ oxidoreductase [cytosol] (EC 1.2.1.5), no gene assigned.